Pathway: Lysine biosynthesis - Bartonella henselae BM1374163
KEGG pathway bhn00300
Organism: Bartonella henselae BM1374163 (Prokaryotes > Bacteria > Alphaproteobacteria > Bartonella)
Genes are placed on KEGG's reference pathway by orthology. The organism may not use every step.
Only part of this genome's gene assignments is listed here.
Class: Metabolism > Amino acid metabolism

Lysine biosynthesis, succinyl-DAP pathway, aspartate => lysine (module M00016, complete in this genome)
1. L-Aspartate => 4-Phospho-L-aspartate. ATP + L-Aspartate <=> ADP + 4-Phospho-L-aspartate (R00480, EC 2.7.2.4). Catalysed by aspartate kinase: lysC (PRJBM_00409).
2. 4-Phospho-L-aspartate => L-Aspartate 4-semialdehyde. L-Aspartate 4-semialdehyde + Orthophosphate + NADP+ <=> 4-Phospho-L-aspartate + NADPH + H+ (R02291, EC 1.2.1.11). Catalysed by aspartate-semialdehyde dehydrogenase: asd (PRJBM_01257).
3. L-Aspartate 4-semialdehyde => (2S,4S)-4-Hydroxy-2,3,4,5-tetrahydrodipicolinate. L-Aspartate 4-semialdehyde + Pyruvate <=> (2S,4S)-4-Hydroxy-2,3,4,5-tetrahydrodipicolinate + H2O (R10147, EC 4.3.3.7). Catalysed by 4-hydroxy-tetrahydrodipicolinate synthase: dapA (PRJBM_00509).
4. (2S,4S)-4-Hydroxy-2,3,4,5-tetrahydrodipicolinate => 2,3,4,5-Tetrahydrodipicolinate. 2,3,4,5-Tetrahydrodipicolinate + NAD+ + H2O <=> (2S,4S)-4-Hydroxy-2,3,4,5-tetrahydrodipicolinate + NADH + H+ (R04198, EC 1.17.1.8). Catalysed by 4-hydroxy-tetrahydrodipicolinate reductase: dapB (PRJBM_01205). Alternatively: 2,3,4,5-Tetrahydrodipicolinate + NADP+ + H2O <=> (2S,4S)-4-Hydroxy-2,3,4,5-tetrahydrodipicolinate + NADPH + H+ (R04199, EC 1.17.1.8). Catalysed by 4-hydroxy-tetrahydrodipicolinate reductase: dapB.
5. 2,3,4,5-Tetrahydrodipicolinate => N-Succinyl-2-L-amino-6-oxoheptanedioate. Succinyl-CoA + 2,3,4,5-Tetrahydrodipicolinate + H2O <=> CoA + N-Succinyl-2-L-amino-6-oxoheptanedioate (R04365, EC 2.3.1.117). Catalysed by 2,3,4,5-tetrahydropyridine-2,6-dicarboxylate N-succinyltransferase: dapD (PRJBM_00071).
6. N-Succinyl-2-L-amino-6-oxoheptanedioate <=> N-Succinyl-LL-2,6-diaminoheptanedioate. N-Succinyl-LL-2,6-diaminoheptanedioate + 2-Oxoglutarate <=> N-Succinyl-2-L-amino-6-oxoheptanedioate + L-Glutamate (R04475, EC 2.6.1.17). Catalysed by acetylornithine/N-succinyldiaminopimelate aminotransferase: argD (PRJBM_00108).
7. N-Succinyl-LL-2,6-diaminoheptanedioate => LL-2,6-Diaminoheptanedioate. N-Succinyl-LL-2,6-diaminoheptanedioate + H2O <=> Succinate + LL-2,6-Diaminoheptanedioate (R02734, EC 3.5.1.18). Catalysed by succinyl-diaminopimelate desuccinylase: dapE_1 (PRJBM_00052).
8. LL-2,6-Diaminoheptanedioate <=> meso-2,6-Diaminoheptanedioate (R02735, EC 5.1.1.7). Catalysed by diaminopimelate epimerase: dapF (PRJBM_01647).
9. meso-2,6-Diaminoheptanedioate => L-Lysine. meso-2,6-Diaminoheptanedioate <=> L-Lysine + CO2 (R00451, EC 4.1.1.20). Catalysed by diaminopimelate decarboxylase: lysA (PRJBM_01603).

Further reactions
* meso-2,6-Diaminoheptanedioate => UDP-N-acetylmuramoyl-L-alanyl-gamma-D-glutamyl-meso-2,6-diaminopimelate. ATP + UDP-N-acetylmuramoyl-L-alanyl-D-glutamate + meso-2,6-Diaminoheptanedioate <=> ADP + Orthophosphate + UDP-N-acetylmuramoyl-L-alanyl-gamma-D-glutamyl-meso-2,6-diaminopimelate (R02788, EC 6.3.2.13). Catalysed by UDP-N-acetylmuramoyl-L-alanyl-D-glutamate--2,6-diaminopimelate ligase: murE (PRJBM_01091).
* UDP-N-acetylmuramoyl-L-alanyl-gamma-D-glutamyl-meso-2,6-diaminopimelate => UDP-N-acetylmuramoyl-L-alanyl-D-glutamyl-6-carboxy-L-lysyl-D-alanyl-D-alanine. ATP + UDP-N-acetylmuramoyl-L-alanyl-gamma-D-glutamyl-meso-2,6-diaminopimelate + D-Alanyl-D-alanine <=> ADP + Orthophosphate + UDP-N-acetylmuramoyl-L-alanyl-D-glutamyl-6-carboxy-L-lysyl-D-alanyl-D-alanine (R04617, EC 6.3.2.10). Catalysed by UDP-N-acetylmuramoyl-tripeptide--D-alanyl-D-alanine ligase: murF (PRJBM_01090).
* L-Homoserine <=> L-Aspartate 4-semialdehyde. L-Homoserine + NAD+ <=> L-Aspartate 4-semialdehyde + NADH + H+ (R01773, EC 1.1.1.3). Catalysed by homoserine dehydrogenase: hom (PRJBM_00972).
* L-Homoserine <=> L-Aspartate 4-semialdehyde. L-Homoserine + NADP+ <=> L-Aspartate 4-semialdehyde + NADPH + H+ (R01775, EC 1.1.1.3). Catalysed by homoserine dehydrogenase: hom.

Modules complete in this genome
* Lysine biosynthesis, succinyl-DAP pathway, aspartate => lysine (M00016)
